One subsystem of AAA027D23_SEED_model (celawson87/reverseEcology), a genome-scale metabolic model of an organism or community that the file does not name: 9 reactions and 13 genes.
The model file names no subsystems; reactions are grouped by the subsystem or pathway that their identifiers have in BiGG, VMH, KEGG or MetaCyc, so a group may be only a fragment of its pathway.

- 2-Phospho-D-glycerate ⇌ H2O + Phosphoenolpyruvate in the cytosol_0. 2-Phospho-D-glycerate hydro-lyase (EC 4.2.1.11), encoded by AAA027D23_CDS_1373.
- ATP + Pyruvate ⇌ Phosphoenolpyruvate + ADP in the cytosol_0. ATP:pyruvate O2-phosphotransferase (EC 2.7.1.40), encoded by AAA027D23_CDS_1948.
- H+ + Oxaloacetate + GTP → CO2 + Phosphoenolpyruvate + GDP in the cytosol_0. GTP:oxaloacetate carboxy-lyase (transphosphorylating) (EC 4.1.1.32), encoded by AAA027D23_CDS_2054.
- Ethanol + NAD ⇌ H+ + NADH + Acetaldehyde in the cytosol_0. Ethanol:NAD+ oxidoreductase (EC 1.1.1.1), encoded by AAA027D23_CDS_1807.
- H2O + NAD + Acetaldehyde → 2 H+ + NADH + Acetate in the cytosol_0. Acetaldehyde:NAD+ oxidoreductase (EC 1.2.1.3), encoded by AAA027D23_CDS_1976 or AAA027D23_CDS_1806 or AAA027D23_CDS_2075 or AAA027D23_CDS_1333.
- H+ + ATP + Acetate + CoA ⇌ AMP + PPi + Acetyl-CoA in the cytosol_0. Acetate:CoA ligase (AMP-forming) (EC 6.2.1.1), encoded by AAA027D23_CDS_1708.
- 2-Phospho-D-glycerate ⇌ 3-Phosphoglycerate in the cytosol_0. 2-Phospho-D-glycerate 2,3-phosphomutase (EC 5.4.2.4), encoded by AAA027D23_CDS_2200.
- H+ + Pyruvate + TPP → 2-Hydroxyethyl-ThPP + CO2 in the cytosol_0. pyruvate:thiamin diphosphate acetaldehydetransferase (EC 2.2.1.6), encoded by AAA027D23_CDS_1349 or AAA027D23_CDS_1689 or AAA027D23_CDS_1908.
- Lipoamide + 2-Hydroxyethyl-ThPP ⇌ S-Acetyldihydrolipoamide + TPP in the cytosol_0. 2-(alpha-Hydroxyethyl)thiamine diphosphate:lipoamide (EC 1.2.4.1), encoded by AAA027D23_CDS_1349 or AAA027D23_CDS_1689 or AAA027D23_CDS_1908.

Genes: AAA027D23_CDS_1373, AAA027D23_CDS_1976, AAA027D23_CDS_1806, AAA027D23_CDS_2075, AAA027D23_CDS_1333, AAA027D23_CDS_2054, AAA027D23_CDS_1349, AAA027D23_CDS_1689, AAA027D23_CDS_1908, AAA027D23_CDS_1708, AAA027D23_CDS_1807, AAA027D23_CDS_2200, AAA027D23_CDS_1948

Subsystem: Glycolysis / Gluconeogenesis